drosopterin and aurodrosopterin biosynthesis in Phycisphaera mikurensis
Subsystem of Phycisphaera-mikurensis (paromita98/RECONSTRUCTION-OF-GENOME-SCALE-METABOLIC-MODEL), a genome-scale metabolic model of Phycisphaera mikurensis. It holds 6 reactions.

1. GTP 7,8-8,9-dihydrolase (rxn00299_c0), EC 3.5.4.16
   H2O + GTP -> 2 H+ + Formate + 7,8-Dihydroneopterin 3'-triphosphate  (cytosol)

2. formamidopyrimidine nucleoside triphosphate amidohydrolase (rxn03419_c0), EC 3.5.4.16
   H2O + Formamidopyrimidine nucleoside triphosphate <-> H+ + Formate + 2,5-Diaminopyrimidine nucleoside triphosphate  (cytosol)

3. 2,5-Diaminopyrimidine nucleoside triphosphate mutase (rxn03421_c0), EC 3.5.4.16
   2,5-Diaminopyrimidine nucleoside triphosphate <-> 2,5-Diamino-6-(5'-triphosphoryl-3',4'-trihydroxy-2'-oxopentyl)- amino-4-oxopyrimidine  (cytosol)

4. 2-Amino-4-hydroxy-6-(erythro-1,2,3-trihydroxypropyl) dihydropteridine triphosphate hydrolase (rxn03174_c0), EC 3.5.4.16
   2,5-Diamino-6-(5'-triphosphoryl-3',4'-trihydroxy-2'-oxopentyl)- amino-4-oxopyrimidine -> H2O + 7,8-Dihydroneopterin 3'-triphosphate  (cytosol)

5. GTP 8,9-hydrolase (rxn00302_c0), EC 3.5.4.16
   H2O + GTP -> H+ + Formamidopyrimidine nucleoside triphosphate  (cytosol)

6. Guanine aminohydrolase (rxn01225_c0), EC 3.5.4.3
   H+ + H2O + Guanine -> NH3 + XAN  (cytosol)